Pathway: Arginine biosynthesis - Bradyrhizobium sp. BF49
KEGG pathway brad00220
Organism: Bradyrhizobium sp. BF49 (Prokaryotes > Bacteria > Alphaproteobacteria > Bradyrhizobium)
Projected from a reference pathway through KEGG orthologs, so not all of it need apply to this organism.
Class: Metabolism > Amino acid metabolism

[Ornithine biosynthesis, glutamate => ornithine (module M00028, complete in this genome)]
Step 1: L-Glutamate => N-Acetyl-L-glutamate. Acetyl-CoA + L-Glutamate <=> CoA + N-Acetyl-L-glutamate (R00259, EC 2.3.1.1). Catalysed by glutamate N-acetyltransferase / amino-acid N-acetyltransferase: BF49_0575.
Step 2: N-Acetyl-L-glutamate => N-Acetyl-L-glutamate 5-phosphate. ATP + N-Acetyl-L-glutamate <=> ADP + N-Acetyl-L-glutamate 5-phosphate (R02649, EC 2.7.2.8). Catalysed by acetylglutamate kinase: BF49_3478.
Step 3: N-Acetyl-L-glutamate 5-phosphate => N-Acetyl-L-glutamate 5-semialdehyde. N-Acetyl-L-glutamate 5-semialdehyde + Orthophosphate + NADP+ <=> N-Acetyl-L-glutamate 5-phosphate + NADPH + H+ (R03443, EC 1.2.1.38). Catalysed by N-acetyl-gamma-glutamyl-phosphate reductase: BF49_0696, BF49_0697.
Step 4: N-Acetyl-L-glutamate 5-semialdehyde => N-Acetylornithine. N-Acetylornithine + 2-Oxoglutarate <=> N-Acetyl-L-glutamate 5-semialdehyde + L-Glutamate (R02283, EC 2.6.1.11). Catalysed by acetylornithine/N-succinyldiaminopimelate aminotransferase: BF49_6915.
Step 5: N-Acetylornithine => L-Ornithine. N-Acetylornithine + H2O <=> Acetate + L-Ornithine (R00669, EC 3.5.1.16). Catalysed by acetylornithine deacetylase: BF49_0904, BF49_6187. Alternatively: N-Acetylornithine + L-Glutamate <=> L-Ornithine + N-Acetyl-L-glutamate (R02282, EC 2.3.1.35). Catalysed by glutamate N-acetyltransferase / amino-acid N-acetyltransferase: BF49_0575.

[Arginine biosynthesis, glutamate => acetylcitrulline => arginine (module M00845, partly present)]
Step 1: L-Glutamate => N-Acetyl-L-glutamate. Reaction R00259 (BF49_0575), as in step 1 of module M00028.
Step 2: N-Acetyl-L-glutamate => N-Acetyl-L-glutamate 5-phosphate. Reaction R02649 (BF49_3478), as in step 2 of module M00028.
Step 3: N-Acetyl-L-glutamate 5-phosphate => N-Acetyl-L-glutamate 5-semialdehyde. Reaction R03443 (BF49_0696, BF49_0697), as in step 3 of module M00028.
Step 4: N-Acetyl-L-glutamate 5-semialdehyde => N-Acetylornithine. Reaction R02283 (BF49_6915), as in step 4 of module M00028.
Step 5: N-Acetylornithine + Carbamoyl phosphate => N-Acetyl-L-citrulline. Reaction R07245. No gene is listed for this step.
Step 6: N-Acetyl-L-citrulline => L-Citrulline. N-Acetyl-L-citrulline + H2O <=> Acetate + L-Citrulline (R09107, EC 3.5.1.16). Catalysed by acetylornithine deacetylase: BF49_0904, BF49_6187.
Step 7: L-Citrulline + L-Aspartate => N-(L-Arginino)succinate. ATP + L-Citrulline + L-Aspartate <=> AMP + Diphosphate + N-(L-Arginino)succinate (R01954, EC 6.3.4.5). Catalysed by argininosuccinate synthase: BF49_0323, BF49_0330.
Step 8: N-(L-Arginino)succinate => L-Arginine + Fumarate. N-(L-Arginino)succinate <=> Fumarate + L-Arginine (R01086, EC 4.3.2.1). Catalysed by argininosuccinate lyase: BF49_3281.

[Ornithine-ammonia cycle (module M00978, partly present)]
Step 1: Ammonia => L-Glutamine. ATP + L-Glutamate + Ammonia <=> ADP + Orthophosphate + L-Glutamine (R00253, EC 6.3.1.2). Catalysed by glutamine synthetase: BF49_0889, BF49_6608.
Step 2: L-Glutamine => Carbamoyl phosphate. 2 ATP + L-Glutamine + HCO3- + H2O <=> 2 ADP + Orthophosphate + L-Glutamate + Carbamoyl phosphate (R00575, EC 6.3.5.5). Catalysed by carbamoyl-phosphate synthase large subunit: BF49_2890; carbamoyl-phosphate synthase small subunit: BF49_2883.
Step 3: Carbamoyl phosphate => L-Citrulline. Reaction R01398. No gene is listed for this step.
Step 4: L-Citrulline => N-(L-Arginino)succinate. Reaction R01954 (BF49_0323, BF49_0330), as in step 7 of module M00845.
Step 5: N-(L-Arginino)succinate => L-Arginine. Reaction R01086 (BF49_3281), as in step 8 of module M00845.
Step 6: L-Arginine => CO2 + Ammonia. Reaction R13308. No gene is listed for this step.

[Further reactions]
  L-Arginine => L-Ornithine + Urea. L-Arginine + H2O <=> L-Ornithine + Urea (R00551, EC 3.5.3.1). Catalysed by arginase: BF49_5506.
  L-Glutamine => Ammonia. L-Glutamine + H2O <=> L-Glutamate + Ammonia (R00256, EC 3.5.1.2, 6.3.5.5). Catalysed by glutaminase: BF49_1124, BF49_6747; carbamoyl-phosphate synthase large subunit: BF49_2890; carbamoyl-phosphate synthase small subunit: BF49_2883; phosphoribosylformylglycinamidine synthase subunit PurQ / glutaminase: BF49_5922.
  Urea-1-carboxylate => CO2. Urea-1-carboxylate + H2O <=> 2 CO2 + 2 Ammonia (R00005, EC 3.5.1.54). Catalysed by allophanate hydrolase: BF49_5027, BF49_5834.
  Urea => Ammonia + HCO3-. Urea + 2 H2O <=> HCO3- + 2 Ammonia (R13420, EC 3.5.1.5). Catalysed by urease subunit alpha: BF49_4235; urease subunit beta: BF49_4233; urease subunit gamma: BF49_4232.
  2-Oxoglutarate => L-Glutamate. L-Aspartate + 2-Oxoglutarate <=> Oxaloacetate + L-Glutamate (R00355, EC 2.6.1.1). Catalysed by aspartate aminotransferase: BF49_2942.

[Modules complete in this genome]
  Ornithine biosynthesis, glutamate => ornithine (M00028)
